Cardiolipin Biosynthesis CL(16:0/22:0/22:0/22:0) (SMP0098675, PW099698)

Organism: Drosophila melanogaster
Category: Metabolic

Description
Cardiolipin (CL) is an important component of the inner mitochondrial membrane where it constitutes about 20% of the total lipid composition. It is essential for the optimal function of numerous enzymes that are involved in mitochondrial energy metabolism (Wikipedia). Cardiolipin biosynthesis occurs mainly in the mitochondria, but there also exists an alternative synthesis route for CDP-diacylglycerol that takes place in the endoplasmic reticulum. This second route may supplement this pathway. All membrane-localized enzymes are coloured dark green in the image. First, dihydroxyacetone phosphate (or glycerone phosphate) from glycolysis is used by the cytosolic enzyme glycerol-3-phosphate dehydrogenase [NAD(+)] to synthesize sn-glycerol 3-phosphate. Second, the mitochondrial outer membrane enzyme glycerol-3-phosphate acyltransferase esterifies an acyl-group to the sn-1 position of sn-glycerol 3-phosphate to form 1-acyl-sn-glycerol 3-phosphate (lysophosphatidic acid or LPA). Third, the enzyme 1-acyl-sn-glycerol-3-phosphate acyltransferase converts LPA into phosphatidic acid (PA or 1,2-diacyl-sn-glycerol 3-phosphate) by esterifying an acyl-group to the sn-2 position of the glycerol backbone. PA is then transferred to the inner mitochondrial membrane to continue cardiolipin synthesis. Fourth, magnesium-dependent phosphatidate cytidylyltransferase catalyzes the conversion of PA into CDP-diacylglycerol. Fifth, CDP-diacylglycerol--glycerol-3-phosphate 3-phosphatidyltransferase synthesizes phosphatidylglycerophosphate (PGP). Sixth, phosphatidylglycerophosphatase and protein-tyrosine phosphatase dephosphorylates PGP to form phosphatidylglycerol (PG). Last, cardiolipin synthase catalyzes the synthesis of cardiolipin by transferring a phosphatidyl group from a second CDP-diacylglycerol to PG. It requires a divalent metal cation cofactor.

Reactions
1. NADH + Dihydroxyacetone phosphate + Hydrogen Ion => NAD + Glycerol 3-phosphate; catalysed by Glycerol-3-phosphate dehydrogenase [NAD(+)], cytoplasmic (Gpdh)
2. Palmityl-CoA + Glycerol 3-phosphate => Coenzyme A + LPA(16:0/0:0); catalysed by BcDNA.GH07066 (mino)
3. Docosanoyl-CoA + LPA(16:0/0:0) => Coenzyme A + PA(16:0/22:0); catalysed by 1-acyl-sn-glycerol-3-phosphate acyltransferase (Agpat1)
4. Transport: PA(16:0/22:0) [Mitochondrial Outer Membrane] => PA(16:0/22:0) [Mitochondrial Inner Membrane]
5. Cytidine triphosphate + PA(16:0/22:0) => CDP-DG(16:0/22:0) + Pyrophosphate; catalysed by Phosphatidate cytidylyltransferase (CdsA-RA); EC 2.7.7.41
6. CDP-DG(16:0/22:0) + Glycerol 3-phosphate => Cytidine monophosphate + PGP(16:0/22:0); catalysed by CDP-diacylglycerol--glycerol-3-phosphate 3-phosphatidyltransferase (PL D); EC 2.7.8.5
7. Water + PGP(16:0/22:0) => PG(16:0/22:0) + Phosphate; catalysed by Phosphatidylglycerophosphatase and protein-tyrosine phosphatase 1 (PTPMT1)
8. PG(16:0/22:0) + CDP-DG(22:0/22:0) => Cytidine monophosphate + CL(16:0/22:0/22:0/22:0); catalysed by Probable cardiolipin synthase (CMP-forming) (CLS)

Linked pathways
Glycolysis via Dihydroxyacetone phosphate

Proteins
Phosphatidate cytidylyltransferase (CdsA-RA, B6IDT4); BcDNA.GH07066 (mino, Q9Y137); 1-acyl-sn-glycerol-3-phosphate acyltransferase (Agpat1, Q9VYJ4); Glycerol-3-phosphate dehydrogenase [NAD(+)], cytoplasmic (Gpdh, Q9VML0); CDP-diacylglycerol--glycerol-3-phosphate 3-phosphatidyltransferase (PL D, Q9VE36); Phosphatidylglycerophosphatase and protein-tyrosine phosphatase 1 (PTPMT1, Q9VCI6); Probable cardiolipin synthase (CMP-forming) (CLS, Q9VBN4)

Metabolites
CDP-DG(16:0/22:0); CDP-DG(22:0/22:0); CL(16:0/22:0/22:0/22:0); Coenzyme A; Cytidine monophosphate; Cytidine triphosphate; Dihydroxyacetone phosphate; Docosanoyl-CoA; Glycerol 3-phosphate; Hydrogen Ion; LPA(16:0/0:0); NAD; NADH; PA(16:0/22:0); PG(16:0/22:0); PGP(16:0/22:0); Palmityl-CoA; Phosphate; Pyrophosphate; Water